One subsystem of SRR9274939.asm1 (Gibbons-Lab/2021_microbiome_course_data), a genome-scale metabolic model of an organism or community that the file does not name: 3 reactions and 2 genes.
The model file names no subsystems; reactions are grouped by the subsystem or pathway that their identifiers have in BiGG, VMH, KEGG or MetaCyc, so a group may be only a fragment of its pathway.

reaction | equation | compartment | EC | gene rule | PMID
FUCpts | L-fuculose [extracellular space] + Phosphoenolpyruvate [cytosol] => L-Fuculose 1-phosphate [cytosol] + Pyruvate [cytosol] | several | - | - | -
GLCADpts | Alpha D-glucose [extracellular space] + Phosphoenolpyruvate [cytosol] => Alpha-D-glucose 6 phosphate [cytosol] + Pyruvate [cytosol] | several | - | k141_27_110 | -
D-sorbitol transport via PEP:Pyr PTS | Phosphoenolpyruvate [cytosol] + D-Sorbitol [extracellular space] => Pyruvate [cytosol] + D-Sorbitol 6-phosphate [cytosol] | several | - | k141_25_70 | -

Genes: k141_27_110, k141_25_70

Subsystem: PEP-dependent transporter